streptorubin B biosynthesis in an organism or community that the file does not name
Subsystem of Rectum.out.p_ctg.gfa.seq.fa.len.circular.fa.047 (ParkinsonLab/ChickenGIT_modeling), a genome-scale metabolic model of an organism or community that the file does not name. It holds 27 reactions and 1 gene.

1. Butyryl-[acyl-carrier protein]:malonyl-CoA C-acyltransferase(decarboxylating, oxoacyl- and enoyl-reducing), EC 2.3.1.85, 2.3.1.86
   H+ + NADH + But-2-enoyl-[acyl-carrier protein] → NAD + Butyryl-ACP  (cytosol)
   Genes: Rectum_out_p_ctg_gfa_seq_fa_len_circular_939861_938272

2. butyryl-[acyl-carrier protein]:malonyl-[acyl-carrier-protein] C-acyltransferase (decarboxylating), EC 2.3.1.85, 2.3.1.86
   H+ + Butyryl-ACP + Malonyl-acyl-carrierprotein- → CO2 + 3-Oxohexanoyl-[acp] + ACP  (cytosol)
   Genes: Rectum_out_p_ctg_gfa_seq_fa_len_circular_939861_938272

3. (3R)-3-Hydroxyhexanoyl-[acyl-carrier-protein]:NADP+ oxidoreductase, EC 2.3.1.85, 2.3.1.86
   NADP + D-3-Hydroxyhexanoyl-[acp] ⇌ H+ + NADPH + 3-Oxohexanoyl-[acp]  (cytosol)
   Genes: Rectum_out_p_ctg_gfa_seq_fa_len_circular_939861_938272

4. acetyl-CoA:[acyl-carrier-protein] S-acetyltransferase, EC 2.3.1.85, 2.3.1.86
   Acetyl-CoA + ACP ⇌ CoA + Acetyl-ACP  (cytosol)
   Genes: Rectum_out_p_ctg_gfa_seq_fa_len_circular_939861_938272

5. Acyl-[acyl-carrier-protein]:malonyl-[acyl-carrier-protein] C-acyltransferase (decarboxylating), EC 2.3.1.85, 2.3.1.86
   H+ + Malonyl-acyl-carrierprotein- + Acetyl-ACP → CO2 + Acetoacetyl-ACP + ACP  (cytosol)
   Genes: Rectum_out_p_ctg_gfa_seq_fa_len_circular_939861_938272

6. (3R)-3-Hydroxybutanoyl-[acyl-carrier protein]:NADP+ oxidoreductase, EC 2.3.1.85, 2.3.1.86
   NADP + (R)-3-Hydroxybutanoyl-[acyl-carrier protein] ⇌ H+ + NADPH + Acetoacetyl-ACP  (cytosol)
   Genes: Rectum_out_p_ctg_gfa_seq_fa_len_circular_939861_938272

7. Dodecanoyl-[acyl-carrier protein]:malonyl-CoA C-acyltransferase(decarboxylating, oxoacyl- and enoyl-reducing), EC 2.3.1.85, 2.3.1.86
   H+ + NADH + (2E)-Dodecenoyl-[acp] → NAD + Dodecanoyl-ACP  (cytosol)
   Genes: Rectum_out_p_ctg_gfa_seq_fa_len_circular_939861_938272

8. dodecanoyl-[acyl-carrier-protein]:malonyl-[acyl-carrier-protein] C-acyltransferase (decarboxylating), EC 2.3.1.85, 2.3.1.86
   H+ + Dodecanoyl-ACP + Malonyl-acyl-carrierprotein- → CO2 + 3-oxotetradecanoyl-acp + ACP  (cytosol)
   Genes: Rectum_out_p_ctg_gfa_seq_fa_len_circular_939861_938272

9. (3R)-3-Hydroxytetradecanoyl-[acyl-carrier-protein]:NADP+ oxidoreductase, EC 2.3.1.85, 2.3.1.86
   NADP + HMA ⇌ H+ + NADPH + 3-oxotetradecanoyl-acp  (cytosol)
   Genes: Rectum_out_p_ctg_gfa_seq_fa_len_circular_939861_938272

10. (3R)-3-Hydroxybutanoyl-[acyl-carrier-protein] hydro-lyase, EC 2.3.1.85, 2.3.1.86
   D-3-Hydroxyhexanoyl-[acp] ⇌ H2O + (2E)-Hexenoyl-[acp]  (cytosol)
   Genes: Rectum_out_p_ctg_gfa_seq_fa_len_circular_939861_938272

11. Hexanoyl-[acyl-carrier protein]:malonyl-CoA C-acyltransferase(decarboxylating, oxoacyl- and enoyl-reducing), EC 2.3.1.85, 2.3.1.86
   H+ + NADH + (2E)-Hexenoyl-[acp] → NAD + Hexanoyl-ACP  (cytosol)
   Genes: Rectum_out_p_ctg_gfa_seq_fa_len_circular_939861_938272

12. hexanoyl-[acyl-carrier protein]:malonyl-[acyl-carrier-protein] C-acyltransferase (decarboxylating), EC 2.3.1.85, 2.3.1.86
   H+ + Hexanoyl-ACP + Malonyl-acyl-carrierprotein- → CO2 + 3-oxooctanoyl-acp + ACP  (cytosol)
   Genes: Rectum_out_p_ctg_gfa_seq_fa_len_circular_939861_938272

13. (3R)-3-Hydroxyoctanoyl-[acyl-carrier-protein]:NADP+ oxidoreductase, EC 2.3.1.85, 2.3.1.86
   NADP + (R)-3-Hydroxyoctanoyl-[acyl-carrier protein] ⇌ H+ + NADPH + 3-oxooctanoyl-acp  (cytosol)
   Genes: Rectum_out_p_ctg_gfa_seq_fa_len_circular_939861_938272

14. (3R)-3-Hydroxypalmitoyl-[acyl-carrier-protein] hydro-lyase, EC 2.3.1.85, 2.3.1.86
   R-3-hydroxypalmitoyl-acyl-carrierprotein- ⇌ H2O + (2E)-Hexadecenoyl-[acp]  (cytosol)
   Genes: Rectum_out_p_ctg_gfa_seq_fa_len_circular_939861_938272

15. Hexadecanoyl-[acyl-carrier protein]:malonyl-CoA C-acyltransferase(decarboxylating, oxoacyl- and enoyl-reducing), EC 2.3.1.85, 2.3.1.86
   H+ + NADH + (2E)-Hexadecenoyl-[acp] → NAD + hexadecanoyl-acp  (cytosol)
   Genes: Rectum_out_p_ctg_gfa_seq_fa_len_circular_939861_938272

16. (3R)-3-Hydroxybutanoyl-[acyl-carrier-protein] hydro-lyase, EC 2.3.1.85, 2.3.1.86
   (R)-3-Hydroxyoctanoyl-[acyl-carrier protein] → H2O + (2E)-Octenoyl-[acp]  (cytosol)
   Genes: Rectum_out_p_ctg_gfa_seq_fa_len_circular_939861_938272

17. Octanoyl-[acyl-carrier protein]:malonyl-CoA C-acyltransferase(decarboxylating, oxoacyl- and enoyl-reducing), EC 2.3.1.85, 2.3.1.86
   H+ + NADH + (2E)-Octenoyl-[acp] → NAD + Octanoyl-ACP  (cytosol)
   Genes: Rectum_out_p_ctg_gfa_seq_fa_len_circular_939861_938272

18. Octanoyl-[acyl-carrier protein]:malonyl-[acyl-carrier-protein] C-acyltransferase (decarboxylating), EC 2.3.1.85, 2.3.1.86
   H+ + Octanoyl-ACP + Malonyl-acyl-carrierprotein- → CO2 + 3-oxodecanoyl-acp + ACP  (cytosol)
   Genes: Rectum_out_p_ctg_gfa_seq_fa_len_circular_939861_938272

19. (3R)-3-Hydroxydecanoyl-[acyl-carrier-protein]:NADP+ oxidoreductase, EC 2.3.1.85, 2.3.1.86
   H+ + NADPH + 3-oxodecanoyl-acp → NADP + (R)-3-Hydroxydecanoyl-[acyl-carrier protein]  (cytosol)
   Genes: Rectum_out_p_ctg_gfa_seq_fa_len_circular_939861_938272

20. (3R)-3-Hydroxybutanoyl-[acyl-carrier-protein] hydro-lyase, EC 2.3.1.85, 2.3.1.86
   (R)-3-Hydroxydecanoyl-[acyl-carrier protein] ⇌ H2O + (2E)-Decenoyl-[acp]  (cytosol)
   Genes: Rectum_out_p_ctg_gfa_seq_fa_len_circular_939861_938272

21. Decanoyl-[acyl-carrier protein]:malonyl-CoA C-acyltransferase(decarboxylating, oxoacyl- and enoyl-reducing), EC 2.3.1.85, 2.3.1.86
   H+ + NADH + (2E)-Decenoyl-[acp] → NAD + Decanoyl-ACP  (cytosol)
   Genes: Rectum_out_p_ctg_gfa_seq_fa_len_circular_939861_938272

22. Decanoyl-[acyl-carrier protein]:malonyl-[acyl-carrier-protein] C-acyltransferase (decarboxylating), EC 2.3.1.85, 2.3.1.86
   H+ + Decanoyl-ACP + Malonyl-acyl-carrierprotein- → CO2 + 3-oxododecanoyl-acp + ACP  (cytosol)
   Genes: Rectum_out_p_ctg_gfa_seq_fa_len_circular_939861_938272

23. (3R)-3-Hydroxydodecanoyl-[acyl-carrier-protein]:NADP+ oxidoreductase, EC 2.3.1.85, 2.3.1.86
   NADP + D-3-Hydroxydodecanoyl-[acp] ⇌ H+ + NADPH + 3-oxododecanoyl-acp  (cytosol)
   Genes: Rectum_out_p_ctg_gfa_seq_fa_len_circular_939861_938272

24. (3R)-3-Hydroxypalmitoyl-[acyl-carrier-protein] hydro-lyase, EC 2.3.1.85, 2.3.1.86
   HMA ⇌ H2O + (2E)-Tetradecenoyl-[acp]  (cytosol)
   Genes: Rectum_out_p_ctg_gfa_seq_fa_len_circular_939861_938272

25. Tetradecanoyl-[acyl-carrier protein]:malonyl-CoA C-acyltransferase(decarboxylating, oxoacyl- and enoyl-reducing), EC 2.3.1.85, 2.3.1.86
   H+ + NADH + (2E)-Tetradecenoyl-[acp] → NAD + Myristoyl-ACP  (cytosol)
   Genes: Rectum_out_p_ctg_gfa_seq_fa_len_circular_939861_938272

26. Tetradecanoyl-[acyl-carrier protein]:malonyl-[acyl-carrier-protein] C-acyltransferase (decarboxylating), EC 2.3.1.85, 2.3.1.86
   H+ + Myristoyl-ACP + Malonyl-acyl-carrierprotein- → CO2 + 3-oxohexadecanoyl-acp + ACP  (cytosol)
   Genes: Rectum_out_p_ctg_gfa_seq_fa_len_circular_939861_938272

27. (3R)-3-Hydroxypalmitoyl-[acyl-carrier-protein]:NADP+ oxidoreductase, EC 2.3.1.85, 2.3.1.86
   NADP + R-3-hydroxypalmitoyl-acyl-carrierprotein- ⇌ H+ + NADPH + 3-oxohexadecanoyl-acp  (cytosol)
   Genes: Rectum_out_p_ctg_gfa_seq_fa_len_circular_939861_938272